# Nitrogen cycle - Bacillus sp. HBCD-sjtu
KEGG pathway bahb01310
Organism: Bacillus sp. HBCD-sjtu (Prokaryotes > Bacteria > Bacilli > Bacillus)
The steps and any description are KEGG's general ones. This genome's genes are matched to them by orthology.
Only part of this genome's gene assignments is listed here.
Class: Pathway map

[Reactions]
* Nitrate => Nitrite. Nitrite + Acceptor + H2O <=> Nitrate + Reduced acceptor (R00798, EC 1.7.99.-). Catalysed by nitrate reductase gamma subunit: narI (CU648_25455).
* Nitrate => Nitrite. Nitrate + Hydroquinone <=> Nitrite + Quinone + H2O (R09497, EC 1.7.5.1). Catalysed by nitrate reductase gamma subunit: narI.
